# Cardiolipin Biosynthesis CL(16:0/18:1(11Z)/16:1(9Z)/18:1(11Z)) (SMP0092627, PW093648)

Organism: Rattus norvegicus
Category: Metabolic

## Steps
1. NADH + Dihydroxyacetone phosphate + Hydrogen Ion => NAD + Glycerol 3-phosphate; catalyst: Glycerol-3-phosphate dehydrogenase [NAD(+)], cytoplasmic (Gpd1l)
2. Palmityl-CoA + Glycerol 3-phosphate => Coenzyme A + LPA(16:0/0:0); catalyst: Glycerol-3-phosphate acyltransferase 2, mitochondrial (Gpat2)
3. LPA(16:0/0:0) + cis-Vaccenoyl-CoA => Coenzyme A + PA(16:0/18:1(11Z)); catalyst: 1-acylglycerol-3-phosphate O-acyltransferase 1
4. Transport: PA(16:0/18:1(11Z)) [Mitochondrial Outer Membrane] => PA(16:0/18:1(11Z)) [Mitochondrial Inner Membrane]
5. Cytidine triphosphate + PA(16:0/18:1(11Z)) => CDP-DG(16:0/18:1(11Z)) + Pyrophosphate; catalyst: Phosphatidate cytidylyltransferase (Cds2); EC 2.7.7.41
6. CDP-DG(16:0/18:1(11Z)) + Glycerol 3-phosphate => Cytidine monophosphate + PGP(16:0/18:1(11Z)); catalyst: CDP-diacylglycerol--glycerol-3-phosphate 3-phosphatidyltransferase (Pgs1); EC 2.7.8.5
7. Water + PGP(16:0/18:1(11Z)) => PG(16:0/18:1(11Z)) + Phosphate; catalyst: Phosphatidylglycerophosphatase and protein-tyrosine phosphatase 1 (Ptpmt1)
8. CDP-DG(16:1(9Z)/18:1(11Z)) + PG(16:0/18:1(11Z)) => Cytidine monophosphate + CL(16:0/18:1(11Z)/16:1(9Z)/18:1(11Z)); catalyst: Cardiolipin synthase (CMP-forming) (Crls1)

## Linked pathways
Glycolysis via Dihydroxyacetone phosphate

## Proteins
Phosphatidate cytidylyltransferase (Cds2, G3V8W2); Phosphatidylglycerophosphatase and protein-tyrosine phosphatase 1 (Ptpmt1, G3V7B6); CDP-diacylglycerol--glycerol-3-phosphate 3-phosphatidyltransferase (Pgs1, D4A5W8); Cardiolipin synthase (CMP-forming) (Crls1, Q5U2V5); Glycerol-3-phosphate dehydrogenase [NAD(+)] (Gpd1l, D3ZAP9); Glycerol-3-phosphate acyltransferase 2, mitochondrial (Gpat2, D3ZI76); 1-acylglycerol-3-phosphate O-acyltransferase 1

## Metabolites
CDP-DG(16:0/18:1(11Z)); CDP-DG(16:1(9Z)/18:1(11Z)); CL(16:0/18:1(11Z)/16:1(9Z)/18:1(11Z)); Coenzyme A; Cytidine monophosphate; Cytidine triphosphate; Dihydroxyacetone phosphate; Glycerol 3-phosphate; Hydrogen Ion; LPA(16:0/0:0); NAD; NADH; PA(16:0/18:1(11Z)); PG(16:0/18:1(11Z)); PGP(16:0/18:1(11Z)); Palmityl-CoA; Phosphate; Pyrophosphate; Water; cis-Vaccenoyl-CoA

## Description
Cardiolipin (CL) is an important component of the inner mitochondrial membrane where it constitutes about 20% of the total lipid composition. It is essential for the optimal function of numerous enzymes that are involved in mitochondrial energy metabolism (Wikipedia). Cardiolipin biosynthesis occurs mainly in the mitochondria, but there also exists an alternative synthesis route for CDP-diacylglycerol that takes place in the endoplasmic reticulum. This second route may supplement this pathway. All membrane-localized enzymes are coloured dark green in the image. First, dihydroxyacetone phosphate (or glycerone phosphate) from glycolysis is used by the cytosolic enzyme glycerol-3-phosphate dehydrogenase [NAD(+)] to synthesize sn-glycerol 3-phosphate. Second, the mitochondrial outer membrane enzyme glycerol-3-phosphate acyltransferase esterifies an acyl-group to the sn-1 position of sn-glycerol 3-phosphate to form 1-acyl-sn-glycerol 3-phosphate (lysophosphatidic acid or LPA). Third, the enzyme 1-acyl-sn-glycerol-3-phosphate acyltransferase converts LPA into phosphatidic acid (PA or 1,2-diacyl-sn-glycerol 3-phosphate) by esterifying an acyl-group to the sn-2 position of the glycerol backbone. PA is then transferred to the inner mitochondrial membrane to continue cardiolipin synthesis. Fourth, magnesium-dependent phosphatidate cytidylyltransferase catalyzes the conversion of PA into CDP-diacylglycerol. Fifth, CDP-diacylglycerol--glycerol-3-phosphate 3-phosphatidyltransferase synthesizes phosphatidylglycerophosphate (PGP). Sixth, phosphatidylglycerophosphatase and protein-tyrosine phosphatase dephosphorylates PGP to form phosphatidylglycerol (PG). Last, cardiolipin synthase catalyzes the synthesis of cardiolipin by transferring a phosphatidyl group from a second CDP-diacylglycerol to PG. It requires a divalent metal cation cofactor.